Path2Models BMID000000140563: Nitrogen metabolism
Organism: Kineococcus radiotolerans (strain ATCC BAA-149 / DSM 14245 / SRS30216)
14 reactions and 31 genes.
The model assigns no subsystems; reactions are grouped by the KEGG pathway of their KEGG reaction, so a group may be only a fragment of its pathway. Arrows are two-way because the pipeline did not curate directions.

- H(+) + L-glutamine zwitterion + ADP + phosphate <-> NH4(+) + ATP + L-glutamate in the intracellular. L-Glutamate:ammonia ligase (ADP-forming) (EC 6.3.1.2), encoded by Krad_1637 or Krad_3291 or Krad_3296 or Krad_4424 or MetaCyc_GI4N_2343_MONOMER or MetaCyc_GI4N_3495_MONOMER or MetaCyc_GI4N_3500_MONOMER.
- H(+) + 2-oxoglutarate + L-glutamine zwitterion + NADPH <-> NADP(+) + 2 L-glutamate in the intracellular. L-Glutamate:NADP+ oxidoreductase (transaminating) (EC 1.4.1.13), encoded by Krad_2960 or Krad_2961 or Krad_3797 or Krad_3398 or MetaCyc_GI4N_3839_MONOMER.
- H(+) + NADH(2-) + 2-oxoglutarate + L-glutamine zwitterion <-> NAD(+) + 2 L-glutamate in the intracellular. L-glutamate:NAD+ oxidoreductase (transaminating) (EC 1.4.1.14), encoded by Krad_2960 or Krad_2961 or Krad_3797 or Krad_3398 or MetaCyc_GI4N_3839_MONOMER.
- H2O + NAD(+) + L-glutamate <-> H(+) + NADH(2-) + NH4(+) + 2-oxoglutarate in the intracellular. L-glutamate:NAD+ oxidoreductase (deaminating) (EC 1.4.1.2, 1.4.1.3, 1.4.1.4), encoded by Krad_3797 or Krad_2960 or Krad_2961 or MetaCyc_GI4N_2980_MONOMER.
- H2O + NADP(+) + L-glutamate <-> H(+) + NH4(+) + 2-oxoglutarate + NADPH in the intracellular. L-Glutamate:NADP+ oxidoreductase (deaminating) (EC 1.4.1.13, 1.4.1.2, 1.4.1.3, 1.4.1.4), encoded by Krad_2960 or Krad_2961 or Krad_3797 or MetaCyc_GI4N_3839_MONOMER.
- 2 H(+) + 2 reduced ferredoxin + 2-oxoglutarate + L-glutamine zwitterion <-> 2 oxidized ferredoxin + 2 L-glutamate in the intracellular. L-glutamate:ferredoxin oxidoreductase (transaminating) (EC 1.4.7.1), encoded by MetaCyc_GI4N_3839_MONOMER or MetaCyc_GI4N_3838_MONOMER.
- 7 H(+) + nitrite + 6 reduced ferredoxin <-> NH4(+) + 6 oxidized ferredoxin + 2 H2O in the intracellular. Ammonia:ferredoxin oxidoreductase (EC 1.7.7.1), encoded by Krad_1327 or Krad_1328.
- 5 H(+) + 3 NADH(2-) + nitrite <-> NH4(+) + 2 H2O + 3 NAD(+) in the intracellular. NIRBD-RXN.c (EC 1.6.6.-, 1.7.1.4), encoded by Krad_1327 or Krad_1328.
- 5 H(+) + nitrite + 3 NADPH <-> NH4(+) + 2 H2O + 3 NADP(+) in the intracellular. Nitrite reductase (NAD(P)H) (EC 1.7.1.4), encoded by Krad_1327 or Krad_1328 or MetaCyc_GI4N_900_MONOMER.
- 6 H(+) + nitrite + 6 ferrocytochrome c <-> NH4(+) + 2 H2O + 6 ferricytochrome c in the intracellular. ammonia:ferricytochrome-c oxidoreductase (EC 1.7.2.2), encoded by Krad_1327 or Krad_1328.
- 2 H2O + a nitrile <-> NH4(+) + fatty acid anion in the intracellular. Nitrile aminohydrolase (EC 3.5.5.1, 3.5.5.2, 3.5.5.5, 3.5.5.7), encoded by MetaCyc_GI4N_166_MONOMER or MetaCyc_GI4N_170_MONOMER or MetaCyc_GI4N_248_MONOMER or MetaCyc_GI4N_790_MONOMER or MetaCyc_GI4N_2504_MONOMER or MetaCyc_GI4N_2559_MONOMER or MetaCyc_GI4N_4077_MONOMER.
- formamide + H2O <-> NH4(+) + formate in the intracellular. Formamide amidohydrolase (EC 3.5.1.49), encoded by MetaCyc_GI4N_2309_MONOMER or MetaCyc_GI4N_2618_MONOMER.
- 3 H(+) + carbamoyl phosphate(2-) + 2 ADP + phosphate <-> CO(2) + NH4(+) + H2O + 2 ATP in the intracellular. Carbon-dioxide:ammonia ligase (ADP-forming,carbamate-phosphorylating) (EC 6.3.4.16), encoded by MetaCyc_GI4N_3798_MONOMER.
- H(+) + bicarbonate <-> CO(2) + H2O in the intracellular. carbonate hydro-lyase (carbon-dioxide-forming) (EC 1.6.5.4, 4.2.1.1), encoded by Krad_1027 or Krad_2696 or MetaCyc_GI4N_1206_MONOMER or MetaCyc_GI4N_4104_MONOMER.